One subsystem of AGORA2 Escherichia coli MS 84 1, a genome-scale metabolic model of Escherichia coli MS 84 1, version 2.01: 7 reactions and 12 genes.

1. L-ascorbate 6-phosphate lactonase, EC 3.1.1.-
   L-ascorbate-6-phosphate + H2O -> 3-keto-L-gulonate-6-phosphate + H+  (cytosol)
   Genes: HMPREF9536_RS07810

2. galactarate dehydratase, EC 4.2.1.42
   D-Galactarate -> 5-Dehydro-4-deoxy-D-glucarate + H2O  (cytosol)
   Genes: (WP_001273748.1 or HMPREF9536_RS09095) or (WP_001226604.1 or HMPREF9536_RS15625)

3. 5-dehydro-4-deoxyglucarate aldolase, EC 4.1.2.20
   5-Dehydro-4-deoxy-D-glucarate -> 2-Hydroxy-3-oxopropanoate + Pyruvate  (cytosol)
   Genes: HMPREF9536_RS09085

4. 2-dehydro-3-deoxyglucarate aldolase (EC 4.1.2.20)
   2-Hydroxy-3-oxopropanoate + Pyruvate <-> 2-Dehydro-3-deoxy-D-glucarate  (cytosol)
   Genes: HMPREF9536_RS09085

5. glucarate dehydratase, EC 4.2.1.40
   D-glucarate(2-) -> 5-Dehydro-4-deoxy-D-glucarate + H2O  (cytosol)
   Genes: (WP_000211764.1 or WP_000098248.1 or HMPREF9536_RS05075) or WP_000116047.1

6. D-glucarate hydro-lyase, EC 4.2.1.40
   D-glucarate(2-) -> 2-Dehydro-3-deoxy-D-glucarate + H2O  (cytosol)
   Genes: (WP_000098248.1 or HMPREF9536_RS05075 or WP_000211764.1) or WP_000116047.1

7. L-Gulono-1,4-lactone lactonohydrolase
   L-gulono-1,4-lactone + H2O <-> L-gulonate + H+  (cytosol)
   Genes: WP_000635545.1 or WP_000152948.1

Genes: HMPREF9536_RS09085, HMPREF9536_RS07810, WP_001273748.1, HMPREF9536_RS09095, WP_001226604.1, HMPREF9536_RS15625, WP_000211764.1, WP_000098248.1, HMPREF9536_RS05075, WP_000116047.1, WP_000635545.1, WP_000152948.1

Subsystem: Ascorbate and aldarate metabolism